SRR9220717.asm1 (Gibbons-Lab/2021_microbiome_course_data): Transport, Outer Membrane Porin (part 2 of 2)
Organism: an organism or community that the file does not name
283 reactions and 12 genes.
The model file names no subsystems; reactions are grouped by the subsystem or pathway that their identifiers have in BiGG, VMH, KEGG or MetaCyc, so a group may be only a fragment of its pathway.

reaction | equation | compartment | EC | gene rule | PMID
Glyceraldehyde transport via diffusion (extracellular to periplasm) | D-Glyceraldehyde [extracellular space] ⇌ D-Glyceraldehyde [periplasm] | several | - | k141_138_148 or k141_206_58 or k141_215_350 or k141_217_131 or k141_30_86 | -
Glycine betaine transport via diffusion (extracellular to periplasm) | Glycine betaine [extracellular space] ⇌ Glycine betaine [periplasm] | several | - | k141_138_148 or k141_206_58 or k141_215_350 or k141_217_131 or k141_30_86 | -
Glycerol-2-phosphate transport via diffusion (extracellular to periplasm) | Glycerol 2-phosphate [extracellular space] ⇌ Glycerol 2-phosphate [periplasm] | several | - | k141_138_148 or k141_206_58 or k141_215_350 or k141_217_131 or k141_30_86 | -
Glycerol-3-phosphate transport via diffusion (extracellular to periplasm) | Glycerol 3-phosphate [extracellular space] ⇌ Glycerol 3-phosphate [periplasm] | several | - | k141_138_148 or k141_206_58 or k141_215_350 or k141_217_131 or k141_30_86 | -
D-glycerate transport via diffusion (extracellular to periplasm) | (R)-Glycerate [extracellular space] ⇌ (R)-Glycerate [periplasm] | several | - | k141_138_148 or k141_206_58 or k141_215_350 or k141_217_131 or k141_30_86 | -
Glycolate transport via diffusion (extracellular to periplasm) | Glycolate [extracellular space] ⇌ Glycolate [periplasm] | several | - | k141_138_148 or k141_206_58 or k141_215_350 or k141_217_131 or k141_30_86 | -
Glycerol transport via diffusion (extracellular to periplasm) | Glycerol [extracellular space] ⇌ Glycerol [periplasm] | several | - | k141_138_148 or k141_206_58 or k141_215_350 or k141_217_131 or k141_30_86 | -
Glycine transport via diffusion (extracellular to periplasm) | Glycine [extracellular space] ⇌ Glycine [periplasm] | several | - | k141_138_148 or k141_206_58 or k141_215_350 or k141_217_131 or k141_30_86 | -
GMP transport via diffusion (extracellular to periplasm) | GMP [extracellular space] ⇌ GMP [periplasm] | several | - | k141_138_148 or k141_206_58 or k141_215_350 or k141_217_131 or k141_30_86 | -
Guanosine transport via diffusion (extracellular to periplasm) | Guanosine [extracellular space] ⇌ Guanosine [periplasm] | several | - | k141_138_148 or k141_206_58 or k141_215_350 or k141_217_131 or k141_30_86 | -
Glutathione transport via diffusion (extracellular to periplasm) | Reduced glutathione [extracellular space] ⇌ Reduced glutathione [periplasm] | several | - | k141_138_148 or k141_206_58 or k141_215_350 or k141_217_131 or k141_30_86 | -
GTP transport via diffusion (extracellular to periplasm) | GTP [extracellular space] ⇌ GTP [periplasm] | several | - | k141_138_148 or k141_206_58 or k141_215_350 or k141_217_131 or k141_30_86 | -
Hydrogen peroxide transport via diffusion (external) | Hydrogen peroxide [extracellular space] ⇌ Hydrogen peroxide [periplasm] | several | - | k141_138_148 or k141_206_58 or k141_215_350 or k141_217_131 or k141_30_86 (can also be spontaneous) | -
H2O transport via diffusion (extracellular to periplasm) | H2O [extracellular space] ⇌ H2O [periplasm] | several | - | k141_138_148 or k141_142_110 or k141_172_4 or k141_206_58 or k141_215_350 or k141_217_131 or k141_30_86 (can also be spontaneous) | -
H2s transport via diffusion (extracellular to periplasm) | Hydrogen sulfide [extracellular space] ⇌ Hydrogen sulfide [periplasm] | several | - | k141_138_148 or k141_206_58 or k141_215_350 or k141_217_131 or k141_30_86 | -
Hydrogen transport via diffusion (extracellular to periplasm) | Hydrogen [extracellular space] ⇌ Hydrogen [periplasm] | several | - | k141_138_148 or k141_206_58 or k141_215_350 or k141_217_131 or k141_30_86 or (k141_136_100 and k141_142_95) | -
3-hydroxycinnamic acid transport via diffusion (extracellular to periplasm) | 3-hydroxycinnamic acid [extracellular space] ⇌ 3-hydroxycinnamic acid [periplasm] | several | - | k141_138_148 or k141_206_58 or k141_215_350 or k141_217_131 or k141_30_86 | -
Mercury (Hg+2) transport via diffusion (extracellular to periplasm) | Mercury charged 2 [extracellular space] ⇌ Mercury charged 2 [periplasm] | several | - | k141_138_148 or k141_206_58 or k141_215_350 or k141_217_131 or k141_30_86 | -
L-histidine transport via diffusion (extracellular to periplasm) | L-Histidine [extracellular space] ⇌ L-Histidine [periplasm] | several | - | k141_138_148 or k141_206_58 or k141_215_350 or k141_217_131 or k141_30_86 | -
L-homoserine transport via diffusion (extracellular to periplasm) | L-Homoserine [extracellular space] ⇌ L-Homoserine [periplasm] | several | - | k141_138_148 or k141_206_58 or k141_215_350 or k141_217_131 or k141_30_86 | -
3-(3-hydroxyphenyl)propionate transport via diffusion (extracellular to periplasm) | 3-(3-hydroxy-phenyl)propionate [extracellular space] ⇌ 3-(3-hydroxy-phenyl)propionate [periplasm] | several | - | k141_138_148 or k141_206_58 or k141_215_350 or k141_217_131 or k141_30_86 | -
Hexanoate transport via diffusion (extracellular to periplasm) | Hexanoate (n-C6:0) [extracellular space] ⇌ Hexanoate (n-C6:0) [periplasm] | several | - | k141_138_148 or k141_206_58 or k141_215_350 or k141_217_131 or k141_30_86 | -
Hypoxanthine transport via diffusion (extracellular to periplasm) | Hypoxanthine [extracellular space] ⇌ Hypoxanthine [periplasm] | several | - | k141_138_148 or k141_206_58 or k141_215_350 or k141_217_131 or k141_30_86 | -
Proton transport via diffusion (extracellular to periplasm) | H+ [extracellular space] ⇌ H+ [periplasm] | several | - | k141_138_148 or k141_206_58 or k141_215_350 or k141_217_131 or k141_30_86 | -
Citrate transport via diffusion extracellular to periplasm | Isocitrate [extracellular space] ⇌ Isocitrate [periplasm] | several | - | k141_138_148 or k141_206_58 or k141_217_131 or k141_30_86 | -
L-idonate transport via diffusion (extracellular to periplasm) | L-Idonate [extracellular space] ⇌ L-Idonate [periplasm] | several | - | k141_138_148 or k141_206_58 or k141_215_350 or k141_217_131 or k141_30_86 | -
L-isoleucine transport via diffusion (extracellular to periplasm) | L-Isoleucine [extracellular space] ⇌ L-Isoleucine [periplasm] | several | - | k141_138_148 or k141_206_58 or k141_215_350 or k141_217_131 or k141_30_86 | -
IMP transport via diffusion (extracellular to periplasm) | IMP [extracellular space] ⇌ IMP [periplasm] | several | - | k141_138_148 or k141_206_58 or k141_215_350 or k141_217_131 or k141_30_86 | -
Indole transport via diffusion (extracellular to periplasm) | Indole [extracellular space] ⇌ Indole [periplasm] | several | - | k141_138_148 or k141_206_58 or k141_215_350 or k141_217_131 or k141_30_86 | -
Inositol transport via diffusion (extracellular to periplasm) | Myo-Inositol [extracellular space] ⇌ Myo-Inositol [periplasm] | several | - | k141_138_148 or k141_206_58 or k141_215_350 or k141_217_131 or k141_30_86 | -
Isethionate transport via diffusion (extracellular to periplasm) | Isethionic acid [extracellular space] ⇌ Isethionic acid [periplasm] | several | - | k141_138_148 or k141_206_58 or k141_215_350 or k141_217_131 or k141_30_86 | -
Potassium transport via diffusion (extracellular to periplasm) | Potassium [extracellular space] ⇌ Potassium [periplasm] | several | - | k141_138_148 or k141_206_58 or k141_215_350 or k141_217_131 or k141_30_86 | -
L-alanyl-D-glutamate transport via diffusion (extracellular to periplasm) | L-alanine-D-glutamate [extracellular space] ⇌ L-alanine-D-glutamate [periplasm] | several | - | k141_138_148 or k141_206_58 or k141_217_131 or k141_30_86 | -
L-alanyl-L-glutamate transport via diffusion (extracellular to periplasm) | L-alanine-L-glutamate [extracellular space] ⇌ L-alanine-L-glutamate [periplasm] | several | - | k141_138_148 or k141_206_58 or k141_217_131 or k141_30_86 | -
Lactose transport via diffusion (extracellular to periplasm) | Lactose [extracellular space] ⇌ Lactose [periplasm] | several | - | k141_138_148 or k141_206_58 or k141_215_350 or k141_217_131 or k141_30_86 | -
L-leucine transport via diffusion (extracellular to periplasm) | L-Leucine [extracellular space] ⇌ L-Leucine [periplasm] | several | - | k141_138_148 or k141_206_58 or k141_215_350 or k141_217_131 or k141_30_86 | -
Lipoate transport via diffusion (extracellular to periplasm) | Lipoate [extracellular space] ⇌ Lipoate [periplasm] | several | - | k141_138_148 or k141_206_58 or k141_217_131 or k141_30_86 | -
L-lysine transport via diffusion (extracellular to periplasm) | L-Lysine [extracellular space] ⇌ L-Lysine [periplasm] | several | - | k141_138_148 or k141_206_58 or k141_215_350 or k141_217_131 or k141_30_86 | -
L-Lyxose transport via diffusion (extracellular to periplasm) | L-Lyxose [extracellular space] ⇌ L-Lyxose [periplasm] | several | - | k141_138_148 or k141_206_58 or k141_215_350 or k141_217_131 or k141_30_86 | -
L-lactate transport via diffusion (extracellular to periplasm) | L-Lactate [extracellular space] ⇌ L-Lactate [periplasm] | several | - | k141_138_148 or k141_206_58 or k141_215_350 or k141_217_131 or k141_30_86 | -
D-Malate transport via diffusion (extracellular to periplasm) | D-Malate [extracellular space] ⇌ D-Malate [periplasm] | several | - | k141_138_148 or k141_206_58 or k141_215_350 or k141_217_131 or k141_30_86 | -
Malate transport via diffusion (extracellular to periplasm) | L-Malate [extracellular space] ⇌ L-Malate [periplasm] | several | - | k141_138_148 or k141_206_58 or k141_215_350 or k141_217_131 or k141_30_86 | -
Mannose 6-phosphate transport via diffusion (extracellular to periplasm) | D-Mannose 6-phosphate [extracellular space] ⇌ D-Mannose 6-phosphate [periplasm] | several | - | k141_138_148 or k141_206_58 or k141_215_350 or k141_217_131 or k141_30_86 | -
2-O-alpha-mannosyl-D-glycerate transport via diffusion (extracellular to periplasm) | 2(alpha-D-Mannosyl)-D-glycerate [extracellular space] ⇌ 2(alpha-D-Mannosyl)-D-glycerate [periplasm] | several | - | k141_138_148 or k141_206_58 or k141_215_350 or k141_217_131 or k141_30_86 | -
D-mannose transport via diffusion (extracellular to periplasm) | D-Mannose [extracellular space] ⇌ D-Mannose [periplasm] | several | - | k141_138_148 or k141_206_58 or k141_215_350 or k141_217_131 or k141_30_86 | -
Melibiose transport via diffusion (extracellular to periplasm) | Melibiose [extracellular space] ⇌ Melibiose [periplasm] | several | - | k141_138_148 or k141_206_58 or k141_215_350 or k141_217_131 or k141_30_86 | -
Methanol transport via diffusion (extracellular to periplasm) | Methanol [extracellular space] ⇌ Methanol [periplasm] | several | - | k141_138_148 or k141_206_58 or k141_217_131 or k141_30_86 (can also be spontaneous) | -
D-methionine transport via diffusion (extracellular to periplasm) | D-Methionine [extracellular space] ⇌ D-Methionine [periplasm] | several | - | k141_138_148 or k141_206_58 or k141_215_350 or k141_217_131 or k141_30_86 | -
L-methionine S-oxide diffusion (extracellular) | L-Methionine Sulfoxide [extracellular space] ⇌ L-Methionine Sulfoxide [periplasm] | several | - | k141_138_148 or k141_206_58 or k141_215_350 or k141_217_131 or k141_30_86 | -
L-methionine R-oxide diffusion (extracellular) | L-methionine-R-sulfoxide [extracellular space] ⇌ L-methionine-R-sulfoxide [periplasm] | several | - | k141_138_148 or k141_206_58 or k141_215_350 or k141_217_131 or k141_30_86 | -
L-methionine transport via diffusion (extracellular to periplasm) | L-Methionine [extracellular space] ⇌ L-Methionine [periplasm] | several | - | k141_138_148 or k141_206_58 or k141_215_350 or k141_217_131 or k141_30_86 | -
Magnesium (Mg+2) transport via diffusion (extracellular to periplasm) | Magnesium [extracellular space] ⇌ Magnesium [periplasm] | several | - | k141_138_148 or k141_206_58 or k141_215_350 or k141_217_131 or k141_30_86 | -
S-methyl-L-methionine transport via diffusion (extracellular to periplasm) | S-Methyl-L-methionine [extracellular space] ⇌ S-Methyl-L-methionine [periplasm] | several | - | k141_138_148 or k141_206_58 or k141_215_350 or k141_217_131 or k141_30_86 | -
Mannitol transport via diffusion (extracellular to periplasm) | D-Mannitol [extracellular space] ⇌ D-Mannitol [periplasm] | several | - | k141_138_148 or k141_206_58 or k141_215_350 or k141_217_131 or k141_30_86 | -
Manganese (Mn+2) transport via diffusion (extracellular to periplasm) | Manganese [extracellular space] ⇌ Manganese [periplasm] | several | - | k141_138_148 or k141_206_58 or k141_215_350 or k141_217_131 or k141_30_86 | -
Molybdate transport via diffusion (extracellular to periplasm) | Molybdate [extracellular space] ⇌ Molybdate [periplasm] | several | - | k141_138_148 or k141_206_58 or k141_215_350 or k141_217_131 or k141_30_86 | -
Methanesulfonate transport via diffusion (extracellular to periplasm) | Methanesulfonate [extracellular space] ⇌ Methanesulfonate [periplasm] | several | - | k141_138_148 or k141_206_58 or k141_215_350 or k141_217_131 or k141_30_86 | -
Nitrious oxide transport via diffusion (extracellular to periplasm) | Nitrous oxide [extracellular space] ⇌ Nitrous oxide [periplasm] | several | - | k141_138_148 or k141_206_58 or k141_215_350 or k141_217_131 or k141_30_86 | -
Nicotinic acid transport via diffusion (extracellular to periplasm) | Nicotinate [extracellular space] ⇌ Nicotinate [periplasm] | several | - | k141_138_148 or k141_206_58 or k141_215_350 or k141_217_131 or k141_30_86 | -
Sodium transport via diffusion (extracellular to periplasm) | Sodium [extracellular space] ⇌ Sodium [periplasm] | several | - | k141_138_148 or k141_206_58 or k141_215_350 or k141_217_131 or k141_30_86 | -
Ammonia transport via diffusion (extracellular to periplasm) | Ammonium [extracellular space] ⇌ Ammonium [periplasm] | several | - | k141_138_148 or k141_206_58 or k141_215_350 or k141_217_131 or k141_30_86 (can also be spontaneous) | -
Nickel transport via diffusion (extracellular to periplasm) | Nickel [extracellular space] ⇌ Nickel [periplasm] | several | - | k141_138_148 or k141_206_58 or k141_215_350 or k141_217_131 or k141_30_86 | -
NMN transport via diffusion (extracellular to periplasm) | NMN [extracellular space] ⇌ NMN [periplasm] | several | - | k141_138_148 or k141_206_58 or k141_215_350 or k141_217_131 or k141_30_86 | -
Nitrite transport via diffusion (extracellular to periplasm) | Nitrite [extracellular space] ⇌ Nitrite [periplasm] | several | - | k141_138_148 or k141_206_58 or k141_215_350 or k141_217_131 or k141_30_86 | -
Nitrate transport via diffusion (extracellular to periplasm) | Nitrate [extracellular space] ⇌ Nitrate [periplasm] | several | - | k141_138_148 or k141_206_58 or k141_215_350 or k141_217_131 or k141_30_86 | -
Nitric oxide transport via diffusion (extracellular to periplasm) | Nitric oxide [extracellular space] ⇌ Nitric oxide [periplasm] | several | - | k141_138_148 or k141_206_58 or k141_215_350 or k141_217_131 or k141_30_86 | -
Superoxide anion transport via diffusion (extracellular to periplasm) | Superoxide anion [extracellular space] ⇌ Superoxide anion [periplasm] | several | - | k141_138_148 or k141_206_58 or k141_215_350 or k141_217_131 or k141_30_86 | -
Oxygen transport via diffusion (extracellular to periplasm) | O2 [extracellular space] ⇌ O2 [periplasm] | several | - | k141_138_148 or k141_206_58 or k141_215_350 or k141_217_131 or k141_30_86 (can also be spontaneous) | -
Oxaloacetate transport via diffusion extracellular to periplasm | Oxaloacetate [extracellular space] ⇌ Oxaloacetate [periplasm] | several | 5.3.2.2 | k141_138_148 or k141_206_58 or k141_217_131 or k141_30_86 | -
Octanoate transport via diffusion (extracellular to periplasm) | Octanoate (n-C8:0) [extracellular space] ⇌ Octanoate (n-C8:0) [periplasm] | several | - | k141_138_148 or k141_206_58 or k141_215_350 or k141_217_131 or k141_30_86 | -
Ornithine transport via diffusion (extracellular to periplasm) | Ornithine [extracellular space] ⇌ Ornithine [periplasm] | several | - | k141_138_148 or k141_206_58 or k141_215_350 or k141_217_131 or k141_30_86 | -
Orotate transport via diffusion (extracellular to periplasm) | Orotate [extracellular space] ⇌ Orotate [periplasm] | several | - | k141_138_148 or k141_206_58 or k141_215_350 or k141_217_131 or k141_30_86 | -
Phenethylacetaldehyde transport via diffusion (extracellular to periplasm) | Phenylacetaldehyde [extracellular space] ⇌ Phenylacetaldehyde [periplasm] | several | - | k141_138_148 or k141_206_58 or k141_215_350 or k141_217_131 or k141_30_86 | -
Phenethylamine transport via diffusion (extracellular to periplasm) | Phenethylamine [extracellular space] ⇌ Phenethylamine [periplasm] | several | - | k141_138_148 or k141_206_58 or k141_215_350 or k141_217_131 or k141_30_86 | -
Phosphoenolpyruvate transport via diffusion extracellular to periplasm | Phosphoenolpyruvate [extracellular space] ⇌ Phosphoenolpyruvate [periplasm] | several | - | k141_138_148 or k141_206_58 or k141_217_131 or k141_30_86 | -
L-phenylalanine transport via diffusion (extracellular to periplasm) | L-Phenylalanine [extracellular space] ⇌ L-Phenylalanine [periplasm] | several | - | k141_138_148 or k141_206_58 or k141_215_350 or k141_217_131 or k141_30_86 | -
Phosphate transport via diffusion (extracellular to periplasm) | Phosphate [extracellular space] ⇌ Phosphate [periplasm] | several | - | k141_138_148 or k141_206_58 or k141_215_350 or k141_217_131 or k141_30_86 | -
Pantothenate transport via diffusion (extracellular to periplasm) | (R)-Pantothenate [extracellular space] ⇌ (R)-Pantothenate [periplasm] | several | - | k141_138_148 or k141_206_58 or k141_215_350 or k141_217_131 or k141_30_86 | -
Propanal transport via diffusion (extracellular to periplasm) | Propanal [extracellular space] ⇌ Propanal [periplasm] | several | - | k141_138_148 or k141_206_58 or k141_215_350 or k141_217_131 or k141_30_86 | -
Propionate transport via diffusion | Propionate (n-C3:0) [extracellular space] ⇌ Propionate (n-C3:0) [periplasm] | several | - | k141_138_148 or k141_206_58 or k141_215_350 or k141_217_131 or k141_30_86 | -
3-phenylpropionate transport via diffusion (extracellular to periplasm) | Phenylpropanoate [extracellular space] ⇌ Phenylpropanoate [periplasm] | several | - | k141_138_148 or k141_206_58 or k141_215_350 or k141_217_131 or k141_30_86 | -
Phosphonate transport via diffusion (extracellular to periplasm) | Phosphonate [extracellular space] ⇌ Phosphonate [periplasm] | several | - | k141_138_148 or k141_206_58 or k141_215_350 or k141_217_131 or k141_30_86 | -
L-Prolinylglycine transport via diffusion (extracellular to periplasm) | L-Prolinylglycine [extracellular space] ⇌ L-Prolinylglycine [periplasm] | several | - | k141_138_148 or k141_206_58 or k141_215_350 or k141_217_131 or k141_30_86 | -
L-proline transport via diffusion (extracellular to periplasm) | L-Proline [extracellular space] ⇌ L-Proline [periplasm] | several | - | k141_138_148 or k141_206_58 or k141_215_350 or k141_217_131 or k141_30_86 | -
Phospho-L-serine transport via diffusion (extracellular to periplasm) | O-Phospho-L-serine [extracellular space] ⇌ O-Phospho-L-serine [periplasm] | several | - | k141_138_148 or k141_206_58 or k141_215_350 or k141_217_131 or k141_30_86 | -
Pseudouridine transport via diffusion (extracellular to periplasm) | Pseudouridine [extracellular space] ⇌ Pseudouridine [periplasm] | several | - | k141_138_148 or k141_206_58 or k141_217_131 or k141_30_86 | -
Putrescine transport via diffusion (extracellular to periplasm) | Putrescine [extracellular space] ⇌ Putrescine [periplasm] | several | - | k141_138_148 or k141_206_58 or k141_215_350 or k141_217_131 or k141_30_86 | -
Pyridoxamine transport via diffusion (extracellular) | Pyridoxamine [extracellular space] ⇌ Pyridoxamine [periplasm] | several | - | k141_138_148 or k141_206_58 or k141_217_131 or k141_30_86 | -
Pyridoxine transport via diffusion (extracellular) | Pyridoxine [extracellular space] ⇌ Pyridoxine [periplasm] | several | - | k141_138_148 or k141_206_58 or k141_217_131 or k141_30_86 | -
Pyridoxal transport via diffusion (extracellular) | Pyridoxal [extracellular space] ⇌ Pyridoxal [periplasm] | several | - | k141_138_148 or k141_206_58 or k141_217_131 or k141_30_86 | -
Pyruvate transport via diffusion (extracellular to periplasm) | Pyruvate [extracellular space] ⇌ Pyruvate [periplasm] | several | - | k141_138_148 or k141_206_58 or k141_215_350 or k141_217_131 or k141_30_86 | -
Quinate transport via diffusion (extracellular to periplasm) | Quinate [extracellular space] ⇌ Quinate [periplasm] | several | - | k141_138_148 or k141_206_58 or k141_217_131 or k141_30_86 | -
Ribose 5-phosphate transport via diffusion (extracellular to periplasm) | Alpha-D-Ribose 5-phosphate [extracellular space] ⇌ Alpha-D-Ribose 5-phosphate [periplasm] | several | - | k141_138_148 or k141_206_58 or k141_215_350 or k141_217_131 or k141_30_86 | -
Raffinose transport transport via diffusion extracellular to periplasm | Raffinose [extracellular space] ⇌ Raffinose [periplasm] | several | - | k141_138_148 or k141_206_58 or k141_217_131 or k141_30_86 | -
Ribose transport via diffusion (extracellular to periplasm) | D-Ribose [extracellular space] ⇌ D-Ribose [periplasm] | several | - | k141_138_148 or k141_206_58 or k141_215_350 or k141_217_131 or k141_30_86 | -
L-rhamnose transport via diffusion (extracellular to periplasm) | L-Rhamnose [extracellular space] ⇌ L-Rhamnose [periplasm] | several | - | k141_138_148 or k141_206_58 or k141_215_350 or k141_217_131 or k141_30_86 | -
D-sorbitol transport via diffusion (extracellular to periplasm) | D-Sorbitol [extracellular space] ⇌ D-Sorbitol [periplasm] | several | - | k141_138_148 or k141_206_58 or k141_215_350 or k141_217_131 or k141_30_86 | -
Selenate transport via diffusion (extracellular to periplasm) | Selenate [extracellular space] ⇌ Selenate [periplasm] | several | - | k141_138_148 or k141_206_58 or k141_217_131 or k141_30_86 | -
L-serine transport via diffusion (extracellular to periplasm) | L-Serine [extracellular space] ⇌ L-Serine [periplasm] | several | - | k141_138_148 or k141_206_58 or k141_215_350 or k141_217_131 or k141_30_86 | -
Shikimate transport via diffusion (extracellular to periplasm) | Shikimate [extracellular space] ⇌ Shikimate [periplasm] | several | - | k141_138_148 or k141_206_58 or k141_215_350 or k141_217_131 or k141_30_86 | -
Selenite transport via diffusion (extracellular to periplasm) | Selenite [extracellular space] ⇌ Selenite [periplasm] | several | - | k141_138_148 or k141_206_58 or k141_217_131 or k141_30_86 | -
Sulfite transport via diffusion (extracellular to periplasm) | Sulfite [extracellular space] ⇌ Sulfite [periplasm] | several | - | k141_138_148 or k141_206_58 or k141_215_350 or k141_217_131 or k141_30_86 | -
Sulfate transport via diffusion (extracellular to periplasm) | Sulfate [extracellular space] ⇌ Sulfate [periplasm] | several | - | k141_138_148 or k141_206_58 or k141_215_350 or k141_217_131 or k141_30_86 | -
Spermidine transport via diffusion (extracellular to periplasm) | Spermidine [extracellular space] ⇌ Spermidine [periplasm] | several | - | k141_138_148 or k141_206_58 or k141_215_350 or k141_217_131 or k141_30_86 | -
Succinate transport via diffusion (extracellular to periplasm) | Succinate [extracellular space] ⇌ Succinate [periplasm] | several | - | k141_138_148 or k141_206_58 or k141_215_350 or k141_217_131 or k141_30_86 | -
Sucrose transport transport via diffusion (extracellular to periplasm) | Sucrose [extracellular space] ⇌ Sucrose [periplasm] | several | - | k141_138_148 or k141_206_58 or k141_217_131 or k141_30_86 | -
Sucrose transport via permease | Sucrose [periplasm] → Sucrose [cytosol] | several | - | k141_136_36 | -
Sulfoaceate transport via diffusion (extracellular to periplasm) | Sulfoacetate [extracellular space] ⇌ Sulfoacetate [periplasm] | several | - | k141_138_148 or k141_206_58 or k141_215_350 or k141_217_131 or k141_30_86 | -
D Tagatose transport via diffusion extracellular to periplasm | D-Tagatose [extracellular space] ⇌ D-Tagatose [periplasm] | several | - | k141_138_148 or k141_206_58 or k141_217_131 or k141_30_86 | -
D-tartrate transport via diffusion (extracellular to periplasm) | D-tartrate [extracellular space] ⇌ D-tartrate [periplasm] | several | - | k141_138_148 or k141_206_58 or k141_217_131 or k141_30_86 | -
Tartrate transport via diffusion (extracellular to periplasm) | L-tartrate [extracellular space] ⇌ L-tartrate [periplasm] | several | - | k141_138_148 or k141_206_58 or k141_215_350 or k141_217_131 or k141_30_86 | -
Taurine transport via diffusion (extracellular to periplasm) | Taurine [extracellular space] ⇌ Taurine [periplasm] | several | - | k141_138_148 or k141_206_58 or k141_215_350 or k141_217_131 or k141_30_86 | -
Thiocyanate transport via diffusion (extracellular to periplasm) | Thiocyanate [extracellular space] ⇌ Thiocyanate [periplasm] | several | - | k141_138_148 or k141_206_58 or k141_215_350 or k141_217_131 or k141_30_86 | -
Tetrathionate transport via diffusion extracellular to periplasm | Tetrathionate [extracellular space] ⇌ Tetrathionate [periplasm] | several | - | k141_138_148 or k141_206_58 or k141_217_131 or k141_30_86 | -
Thymidine transport via diffusion (extracellular to periplasm) | Thymidine [extracellular space] ⇌ Thymidine [periplasm] | several | - | k141_138_148 or k141_206_58 or k141_215_350 or k141_217_131 or k141_30_86 | -
Thiamine transport via diffusion (extracellular to periplasm) | Thiamin [extracellular space] ⇌ Thiamin [periplasm] | several | - | k141_138_148 or k141_206_58 or k141_215_350 or k141_217_131 or k141_30_86 | -
Phospho-L-threonine transport via diffusion (extracellular to periplasm) | L-Threonine O-3-phosphate [extracellular space] ⇌ L-Threonine O-3-phosphate [periplasm] | several | - | k141_138_148 or k141_206_58 or k141_215_350 or k141_217_131 or k141_30_86 | -
L-threonine transport via diffusion (extracellular to periplasm) | L-Threonine [extracellular space] ⇌ L-Threonine [periplasm] | several | - | k141_138_148 or k141_206_58 or k141_215_350 or k141_217_131 or k141_30_86 | -
Thymine transport via diffusion (extracellular to periplasm) | Thymine [extracellular space] ⇌ Thymine [periplasm] | several | - | k141_138_148 or k141_206_58 or k141_215_350 or k141_217_131 or k141_30_86 | -
Trimethylamine N-oxide transport via diffusion (extracellular to periplasm) | Trimethylamine N-oxide [extracellular space] ⇌ Trimethylamine N-oxide [periplasm] | several | - | k141_138_148 or k141_206_58 or k141_215_350 or k141_217_131 or k141_30_86 | -
Trimethylamine transport via diffusion (extracellular to periplasm) | Trimethylamine [extracellular space] ⇌ Trimethylamine [periplasm] | several | - | k141_138_148 or k141_206_58 or k141_215_350 or k141_217_131 or k141_30_86 | -
Trehalose transport via diffusion (extracellular to periplasm) | Trehalose [extracellular space] ⇌ Trehalose [periplasm] | several | - | k141_138_148 or k141_206_58 or k141_215_350 or k141_217_131 or k141_30_86 | -
L-tryptophan transport via diffusion (extracellular to periplasm) | L-Tryptophan [extracellular space] ⇌ L-Tryptophan [periplasm] | several | - | k141_138_148 or k141_206_58 or k141_215_350 or k141_217_131 or k141_30_86 | -
Thiosulfate transport via diffusion (extracellular to periplasm) | Thiosulfate [extracellular space] ⇌ Thiosulfate [periplasm] | several | - | k141_138_148 or k141_206_58 or k141_215_350 or k141_217_131 or k141_30_86 | -
Tetracycline transport via diffusion (extracellular to periplasm) | Tetracycline [extracellular space] ⇌ Tetracycline [periplasm] | several | - | k141_138_148 or k141_206_58 or k141_217_131 or k141_30_86 | -
Tyramine transport via diffusion (extracellular to periplasm) | Tyramine [extracellular space] ⇌ Tyramine [periplasm] | several | - | k141_138_148 or k141_206_58 or k141_215_350 or k141_217_131 or k141_30_86 | -
Phopho-L-tyrosine transport via diffusion (extracellular to periplasm) | Phosphotyrosine [extracellular space] ⇌ Phosphotyrosine [periplasm] | several | - | k141_138_148 or k141_206_58 or k141_215_350 or k141_217_131 or k141_30_86 | -
L-tyrosine transport via diffusion (extracellular to periplasm) | L-Tyrosine [extracellular space] ⇌ L-Tyrosine [periplasm] | several | - | k141_138_148 or k141_206_58 or k141_215_350 or k141_217_131 or k141_30_86 | -
UDP-N-acetyl-D-glucosamine transport via diffusion (extracellular to periplasm) | UDP-N-acetyl-D-glucosamine [extracellular space] ⇌ UDP-N-acetyl-D-glucosamine [periplasm] | several | - | k141_138_148 or k141_206_58 or k141_215_350 or k141_217_131 or k141_30_86 | -
UDP-N-acetyl-D-galactosamine transport via diffusion (extracellular to periplasm) | UDP-N-acetyl-D-galactosamine [extracellular space] ⇌ UDP-N-acetyl-D-galactosamine [periplasm] | several | - | k141_138_148 or k141_206_58 or k141_215_350 or k141_217_131 or k141_30_86 | -
UDPgalactose transport via diffusion (extracellular to periplasm) | UDPgalactose [extracellular space] ⇌ UDPgalactose [periplasm] | several | - | k141_138_148 or k141_206_58 or k141_215_350 or k141_217_131 or k141_30_86 | -
UDP-D-glucuronate transport via diffusion (extracellular to periplasm) | UDP-D-glucuronate [extracellular space] ⇌ UDP-D-glucuronate [periplasm] | several | - | k141_138_148 or k141_206_58 or k141_215_350 or k141_217_131 or k141_30_86 | -
UDPglucose transport via diffusion (extracellular to periplasm) | UDPglucose [extracellular space] ⇌ UDPglucose [periplasm] | several | - | k141_138_148 or k141_206_58 or k141_215_350 or k141_217_131 or k141_30_86 | -
UMP transport via diffusion (extracellular to periplasm) | UMP [extracellular space] ⇌ UMP [periplasm] | several | - | k141_138_148 or k141_206_58 or k141_215_350 or k141_217_131 or k141_30_86 | -
Uric acid transport | Urate [extracellular space] ⇌ Urate [periplasm] | several | - | k141_138_148 or k141_206_58 or k141_217_131 or k141_30_86 | -
Uracil transport via diffusion (extracellular to periplasm) | Uracil [extracellular space] ⇌ Uracil [periplasm] | several | - | k141_138_148 or k141_206_58 or k141_215_350 or k141_217_131 or k141_30_86 | -
Urea transport via diffusion (extracellular to periplasm) | Urea [extracellular space] ⇌ Urea [periplasm] | several | - | k141_138_148 or k141_206_58 or k141_215_350 or k141_217_131 or k141_30_86 | -
L-valine transport via diffusion (extracellular to periplasm) | L-Valine [extracellular space] ⇌ L-Valine [periplasm] | several | - | k141_138_148 or k141_206_58 or k141_215_350 or k141_217_131 or k141_30_86 | -
Xanthine transport via diffusion (extracellular to periplasm) | Xanthine [extracellular space] ⇌ Xanthine [periplasm] | several | - | k141_138_148 or k141_206_58 or k141_215_350 or k141_217_131 or k141_30_86 | -
XMP transport via diffusion (extracellular to periplasm) | Xanthosine 5'-phosphate [extracellular space] ⇌ Xanthosine 5'-phosphate [periplasm] | several | - | k141_138_148 or k141_206_58 or k141_215_350 or k141_217_131 or k141_30_86 | -
Xanthosine transport via diffusion (extracellular to periplasm) | Xanthosine [extracellular space] ⇌ Xanthosine [periplasm] | several | - | k141_138_148 or k141_206_58 or k141_215_350 or k141_217_131 or k141_30_86 | -
L-xylulose transport via diffusion (extracellular to periplasm) | L-Xylulose [extracellular space] ⇌ L-Xylulose [periplasm] | several | - | k141_138_148 or k141_206_58 or k141_215_350 or k141_217_131 or k141_30_86 | -
D-xylose transport via diffusion (extracellular to periplasm) | D-Xylose [extracellular space] ⇌ D-Xylose [periplasm] | several | - | k141_138_148 or k141_206_58 or k141_215_350 or k141_217_131 or k141_30_86 | -
Zinc (Zn+2) transport via diffusion (extracellular to periplasm) | Zinc [extracellular space] ⇌ Zinc [periplasm] | several | - | k141_138_148 or k141_206_58 or k141_215_350 or k141_217_131 or k141_30_86 | -